A KEGG organism pathway
Organism: Acinetobacter baumannii AC29 (Prokaryotes > Bacteria > other Gammaproteobacteria > Acinetobacter)
The steps and any description are KEGG's general ones. This genome's genes are matched to them by orthology.

[Reaction sequence 1]
1) 5-Phospho-alpha-D-ribose 1-diphosphate + L-Glutamine => 5-Phosphoribosylamine. 5-Phosphoribosylamine + Diphosphate + L-Glutamate <=> L-Glutamine + 5-Phospho-alpha-D-ribose 1-diphosphate + H2O (R01072, EC 2.4.2.14). Catalysed by amidophosphoribosyltransferase: BL01_09290.
2) 5-Phosphoribosylamine => 5'-Phosphoribosylglycinamide. ATP + 5-Phosphoribosylamine + Glycine <=> ADP + Orthophosphate + 5'-Phosphoribosylglycinamide (R04144, EC 6.3.4.13). Catalysed by phosphoribosylamine---glycine ligase: BL01_12635.
3) 5'-Phosphoribosylglycinamide => 5'-Phosphoribosyl-N-formylglycinamide. 10-Formyltetrahydrofolate + 5'-Phosphoribosylglycinamide <=> Tetrahydrofolate + 5'-Phosphoribosyl-N-formylglycinamide (R04325, EC 2.1.2.2). Catalysed by phosphoribosylglycinamide formyltransferase 1: BL01_05955. Alternatively: Formate + ATP + 5'-Phosphoribosylglycinamide <=> ADP + Orthophosphate + 5'-Phosphoribosyl-N-formylglycinamide (R06974, EC 6.3.1.21). Catalysed by phosphoribosylglycinamide formyltransferase 2: BL01_02705.
4) 5'-Phosphoribosyl-N-formylglycinamide => 2-(Formamido)-N1-(5'-phosphoribosyl)acetamidine. ATP + 5'-Phosphoribosyl-N-formylglycinamide + L-Glutamine + H2O <=> ADP + Orthophosphate + 2-(Formamido)-N1-(5'-phosphoribosyl)acetamidine + L-Glutamate (R04463, EC 6.3.5.3). Catalysed by phosphoribosylformylglycinamidine synthase: BL01_06065.
5) 2-(Formamido)-N1-(5'-phosphoribosyl)acetamidine => Aminoimidazole ribotide. ATP + 2-(Formamido)-N1-(5'-phosphoribosyl)acetamidine <=> ADP + Orthophosphate + Aminoimidazole ribotide (R04208, EC 6.3.3.1). Catalysed by phosphoribosylformylglycinamidine cyclo-ligase: BL01_05960.
6) Aminoimidazole ribotide => 5-Carboxyamino-1-(5-phospho-D-ribosyl)imidazole. ATP + Aminoimidazole ribotide + HCO3- <=> ADP + Orthophosphate + 5-Carboxyamino-1-(5-phospho-D-ribosyl)imidazole (R07404, EC 6.3.4.18). Catalysed by 5-(carboxyamino)imidazole ribonucleotide synthase: BL01_14905.
7) 5-Carboxyamino-1-(5-phospho-D-ribosyl)imidazole <=> 1-(5-Phospho-D-ribosyl)-5-amino-4-imidazolecarboxylate (R07405, EC 5.4.99.18). Catalysed by 5-(carboxyamino)imidazole ribonucleotide mutase: BL01_14910.
8) 1-(5-Phospho-D-ribosyl)-5-amino-4-imidazolecarboxylate <=> 1-(5'-Phosphoribosyl)-5-amino-4-(N-succinocarboxamide)-imidazole. ATP + 1-(5-Phospho-D-ribosyl)-5-amino-4-imidazolecarboxylate + L-Aspartate <=> ADP + Orthophosphate + 1-(5'-Phosphoribosyl)-5-amino-4-(N-succinocarboxamide)-imidazole (R04591, EC 6.3.2.6). Catalysed by phosphoribosylaminoimidazole-succinocarboxamide synthase: BL01_06805.
9) 1-(5'-Phosphoribosyl)-5-amino-4-(N-succinocarboxamide)-imidazole <=> 1-(5'-Phosphoribosyl)-5-amino-4-imidazolecarboxamide. 1-(5'-Phosphoribosyl)-5-amino-4-(N-succinocarboxamide)-imidazole <=> Fumarate + 1-(5'-Phosphoribosyl)-5-amino-4-imidazolecarboxamide (R04559, EC 4.3.2.2). Catalysed by adenylosuccinate lyase: BL01_05040.
10) 1-(5'-Phosphoribosyl)-5-amino-4-imidazolecarboxamide => 1-(5'-Phosphoribosyl)-5-formamido-4-imidazolecarboxamide. 10-Formyltetrahydrofolate + 1-(5'-Phosphoribosyl)-5-amino-4-imidazolecarboxamide <=> Tetrahydrofolate + 1-(5'-Phosphoribosyl)-5-formamido-4-imidazolecarboxamide (R04560, EC 2.1.2.3). Catalysed by phosphoribosylaminoimidazolecarboxamide formyltransferase / IMP cyclohydrolase: purH (BL01_12640).
11) 1-(5'-Phosphoribosyl)-5-formamido-4-imidazolecarboxamide <=> IMP. IMP + H2O <=> 1-(5'-Phosphoribosyl)-5-formamido-4-imidazolecarboxamide (R01127, EC 3.5.4.10). Catalysed by phosphoribosylaminoimidazolecarboxamide formyltransferase / IMP cyclohydrolase: purH.

[Reaction sequence 2]
1) Xanthine => Urate. Xanthine + NAD+ + H2O <=> Urate + NADH + H+ (R02103, EC 1.17.1.4). Catalysed by xanthine dehydrogenase small subunit: BL01_08725; xanthine dehydrogenase large subunit: BL01_08730.
2) Urate => 5-Hydroxyisourate. Urate + NADH + H+ + Oxygen <=> 5-Hydroxyisourate + NAD+ + H2O (R09514, EC 1.14.13.113). Catalysed by FAD-dependent urate hydroxylase: BL01_07135.
3) 5-Hydroxyisourate => 5-Hydroxy-2-oxo-4-ureido-2,5-dihydro-1H-imidazole-5-carboxylate. 5-Hydroxyisourate + H2O <=> 5-Hydroxy-2-oxo-4-ureido-2,5-dihydro-1H-imidazole-5-carboxylate (R06601, EC 3.5.2.17). Catalysed by 5-hydroxyisourate hydrolase: BL01_07150.
4) 5-Hydroxy-2-oxo-4-ureido-2,5-dihydro-1H-imidazole-5-carboxylate => (S)-Allantoin. 5-Hydroxy-2-oxo-4-ureido-2,5-dihydro-1H-imidazole-5-carboxylate <=> (S)-Allantoin + CO2 (R06604, EC 4.1.1.97). Catalysed by 2-oxo-4-hydroxy-4-carboxy-5-ureidoimidazoline decarboxylase: BL01_07155.
5) (S)-Allantoin <=> Allantoate. (S)-Allantoin + H2O <=> Allantoate (R02425, EC 3.5.2.5). Catalysed by allantoinase: BL01_07160.
6) Allantoate <=> Urea. Allantoate + H2O <=> (S)-Ureidoglycolate + Urea (R02422, EC 3.5.3.4). Catalysed by allantoicase: BL01_07130.

[Reaction sequence 3 (genes listed for only part of it)]
1) AMP => IMP. Reaction R00181. No gene is listed for this step.
2) IMP => Inosine. IMP + H2O <=> Inosine + Orthophosphate (R01126, EC 3.1.3.5, 3.1.3.-). Catalysed by 5'-nucleotidase: BL01_19235; 5'/3'-nucleotidase: BL01_05000; GMP/IMP 5'-nucleotidase: BL01_04280.
3) From the substrate of step 1: AMP => Adenosine. AMP + H2O <=> Adenosine + Orthophosphate (R00183, EC 3.1.3.5). Catalysed by 5'-nucleotidase: BL01_19235; 5'/3'-nucleotidase: BL01_05000.
4) Adenosine => Inosine. Adenosine + H2O <=> Inosine + Ammonia (R01560, EC 3.5.4.4). Catalysed by adenosine deaminase: BL01_11100; purine-nucleoside/S-methyl-5'-thioadenosine phosphorylase / adenosine deaminase: BL01_07905.
5) Inosine <=> Hypoxanthine. Inosine + Orthophosphate <=> Hypoxanthine + alpha-D-Ribose 1-phosphate (R01863, EC 2.4.2.1). Catalysed by purine-nucleoside/S-methyl-5'-thioadenosine phosphorylase / adenosine deaminase: BL01_07905; purine/pyrimidine-nucleoside phosphorylase: BL01_03195.
6) Hypoxanthine => Xanthine. Hypoxanthine + NAD+ + H2O <=> Xanthine + NADH + H+ (R01768, EC 1.17.1.4). Catalysed by xanthine dehydrogenase small subunit: BL01_08725; xanthine dehydrogenase large subunit: BL01_08730.
7) Xanthine => Urate. Reaction R02103 (BL01_08725, BL01_08730), as in step 1 of reaction sequence 2.

[Reaction sequence 4]
1) IMP => Xanthosine 5'-phosphate. IMP + NAD+ + H2O <=> Xanthosine 5'-phosphate + NADH + H+ (R01130, EC 1.1.1.205). Catalysed by IMP dehydrogenase: BL01_07310.
2) Xanthosine 5'-phosphate => GMP. ATP + Xanthosine 5'-phosphate + Ammonia <=> AMP + Diphosphate + GMP (R01230, EC 6.3.5.2). Catalysed by GMP synthase (glutamine-hydrolysing): BL01_16455, guaA (BL01_01060). Alternatively: ATP + Xanthosine 5'-phosphate + L-Glutamine + H2O <=> AMP + Diphosphate + GMP + L-Glutamate (R01231, EC 6.3.5.2). Catalysed by GMP synthase (glutamine-hydrolysing): BL01_16455, guaA.
3) GMP <=> GDP. ATP + GMP <=> ADP + GDP (R00332, EC 2.7.4.8). Catalysed by guanylate kinase: BL01_10280.
4) GDP <=> GTP. ATP + GDP <=> ADP + GTP (R00330, EC 2.7.4.6). Catalysed by nucleoside-diphosphate kinase: BL01_17035.

[Reaction sequence 5]
1) IMP => N6-(1,2-Dicarboxyethyl)-AMP. GTP + IMP + L-Aspartate <=> GDP + Orthophosphate + N6-(1,2-Dicarboxyethyl)-AMP (R01135, EC 6.3.4.4). Catalysed by adenylosuccinate synthase: BL01_15585.
2) N6-(1,2-Dicarboxyethyl)-AMP => AMP. N6-(1,2-Dicarboxyethyl)-AMP <=> Fumarate + AMP (R01083, EC 4.3.2.2). Catalysed by adenylosuccinate lyase: BL01_05040.
3) AMP <=> ADP. ATP + AMP <=> 2 ADP (R00127, EC 2.7.4.3). Catalysed by adenylate kinase: BL01_14200.
4) ADP <=> ATP. ATP + NDP <=> ADP + Nucleoside triphosphate (R00331, EC 2.7.4.6). Catalysed by nucleoside-diphosphate kinase: BL01_17035.

[Reaction sequence 6]
1) ADP => dADP. dADP + Thioredoxin disulfide + H2O <=> Thioredoxin + ADP (R02017, EC 1.17.4.1). Catalysed by ribonucleoside-diphosphate reductase alpha chain: BL01_07425; ribonucleoside-diphosphate reductase beta chain: BL01_07415.
2) dADP <=> dATP. ATP + dADP <=> ADP + dATP (R01137, EC 2.7.4.6). Catalysed by nucleoside-diphosphate kinase: BL01_17035.
3) New starting compound: GDP => dGDP. dGDP + Thioredoxin disulfide + H2O <=> GDP + Thioredoxin (R02019, EC 1.17.4.1). Catalysed by ribonucleoside-diphosphate reductase alpha chain: BL01_07425; ribonucleoside-diphosphate reductase beta chain: BL01_07415.
4) dGDP <=> dGTP. ATP + dGDP <=> ADP + dGTP (R01857, EC 2.7.4.6). Catalysed by nucleoside-diphosphate kinase: BL01_17035.
5) New starting compound: CDP => dCDP. dCDP + Thioredoxin disulfide + H2O <=> Thioredoxin + CDP (R02024, EC 1.17.4.1). Catalysed by ribonucleoside-diphosphate reductase alpha chain: BL01_07425; ribonucleoside-diphosphate reductase beta chain: BL01_07415.
6) dCDP => dCTP. ATP + dCDP <=> ADP + dCTP (R02326, EC 2.7.4.6). Catalysed by nucleoside-diphosphate kinase: BL01_17035.
7) New starting compound: UDP => dUDP. dUDP + Thioredoxin disulfide + H2O <=> Thioredoxin + UDP (R02018, EC 1.17.4.1). Catalysed by ribonucleoside-diphosphate reductase alpha chain: BL01_07425; ribonucleoside-diphosphate reductase beta chain: BL01_07415.
8) dUDP => dUTP. ATP + dUDP <=> ADP + dUTP (R02331, EC 2.7.4.6). Catalysed by nucleoside-diphosphate kinase: BL01_17035.

[Reaction sequence 7]
1) GMP => Guanosine. GMP + H2O <=> Guanosine + Orthophosphate (R01227, EC 3.1.3.5, 3.1.3.-). Catalysed by 5'-nucleotidase: BL01_19235; 5'/3'-nucleotidase: BL01_05000; GMP/IMP 5'-nucleotidase: BL01_04280.
2) Guanosine <=> Guanine. Guanosine + Orthophosphate <=> Guanine + alpha-D-Ribose 1-phosphate (R02147, EC 2.4.2.1). Catalysed by purine-nucleoside/S-methyl-5'-thioadenosine phosphorylase / adenosine deaminase: BL01_07905; purine/pyrimidine-nucleoside phosphorylase: BL01_03195.
3) Guanine => Xanthine. Guanine + H2O <=> Xanthine + Ammonia (R01676, EC 3.5.4.3). Catalysed by guanine deaminase: BL01_14960, BL01_13180.
4) Xanthine => Urate. Reaction R02103 (BL01_08725, BL01_08730), as in step 1 of reaction sequence 2.

[Further reactions]
* D-Ribose 5-phosphate => 5-Phospho-alpha-D-ribose 1-diphosphate. ATP + D-Ribose 5-phosphate <=> AMP + 5-Phospho-alpha-D-ribose 1-diphosphate (R01049, EC 2.7.6.1). Catalysed by ribose-phosphate pyrophosphokinase: BL01_07845, BL01_16000.
* Adenine => Hypoxanthine. Adenine + H2O <=> Hypoxanthine + Ammonia (R01244, EC 3.5.4.2). Catalysed by adenine deaminase: BL01_15540.
* Hypoxanthine => IMP. IMP + Diphosphate <=> Hypoxanthine + 5-Phospho-alpha-D-ribose 1-diphosphate (R01132, EC 2.4.2.8). Catalysed by hypoxanthine phosphoribosyltransferase: BL01_14970.
* dAMP <=> dADP. ATP + dAMP <=> ADP + dADP (R01547, EC 2.7.4.3). Catalysed by adenylate kinase: BL01_14200.
* dAMP <=> Deoxyadenosine. dAMP + H2O <=> Deoxyadenosine + Orthophosphate (R02088, EC 3.1.3.5). Catalysed by 5'-nucleotidase: BL01_19235; 5'/3'-nucleotidase: BL01_05000.
* Deoxyadenosine => Deoxyinosine. Deoxyadenosine + H2O <=> Deoxyinosine + Ammonia (R02556, EC 3.5.4.4). Catalysed by adenosine deaminase: BL01_11100.
* Adenosine <=> Adenine. Adenosine + Orthophosphate <=> Adenine + alpha-D-Ribose 1-phosphate (R01561, EC 2.4.2.1). Catalysed by purine-nucleoside/S-methyl-5'-thioadenosine phosphorylase / adenosine deaminase: BL01_07905; purine/pyrimidine-nucleoside phosphorylase: BL01_03195.
* Xanthine => Xanthosine 5'-phosphate. Xanthosine 5'-phosphate + Diphosphate <=> Xanthine + 5-Phospho-alpha-D-ribose 1-diphosphate (R02142, EC 2.4.2.22, 2.4.2.8). Catalysed by hypoxanthine phosphoribosyltransferase: BL01_14970; xanthine phosphoribosyltransferase: BL01_17500.
* Xanthosine 5'-phosphate => Xanthosine. Xanthosine 5'-phosphate + H2O <=> Xanthosine + Orthophosphate (R02719, EC 3.1.3.5). Catalysed by 5'-nucleotidase: BL01_19235; 5'/3'-nucleotidase: BL01_05000.
* Xanthosine <=> Xanthine. Xanthosine + Orthophosphate <=> Xanthine + alpha-D-Ribose 1-phosphate (R02297, EC 2.4.2.1). Catalysed by purine/pyrimidine-nucleoside phosphorylase: BL01_03195.
* (S)-Allantoin <=> (R)(-)-Allantoin (R03925, EC 5.1.99.3). Catalysed by allantoin racemase: BL01_02565.
* (S)-Ureidoglycolate <=> Urea + Glyoxylate. (S)-Ureidoglycolate <=> Glyoxylate + Urea (R00776, EC 4.3.2.3). Catalysed by ureidoglycolate lyase: BL01_07125.
* Urea => HCO3- + Ammonia. Urea + 2 H2O <=> HCO3- + 2 Ammonia (R13420, EC 3.5.1.5). Catalysed by urease subunit alpha: ureC (BL01_14245); urease subunit beta: BL01_14250; urease subunit gamma: ureA (BL01_14255).
* P1,P4-Bis(5'-adenosyl)tetraphosphate => ADP. P1,P4-Bis(5'-adenosyl)tetraphosphate + H2O <=> 2 ADP (R00125, EC 3.6.1.41). Catalysed by bis(5'-nucleosyl)-tetraphosphatase (symmetrical): BL01_15655.
* ATP => AMP. ATP + H2O <=> AMP + Diphosphate (R00087, EC 3.6.1.9). Catalysed by nucleoside triphosphate diphosphatase: BL01_16650.
* ATP => 3',5'-Cyclic AMP. ATP <=> 3',5'-Cyclic AMP + Diphosphate (R00089, EC 4.6.1.1). Catalysed by adenylate cyclase: BL01_08625.
* 3',5'-Cyclic AMP => AMP. 3',5'-Cyclic AMP + H2O <=> AMP (R00191, EC 3.1.4.53). Catalysed by 3',5'-cyclic-AMP phosphodiesterase: BL01_17775.
* Guanine => GMP. GMP + Diphosphate <=> Guanine + 5-Phospho-alpha-D-ribose 1-diphosphate (R01229, EC 2.4.2.22, 2.4.2.8). Catalysed by hypoxanthine phosphoribosyltransferase: BL01_14970; xanthine phosphoribosyltransferase: BL01_17500.
* dGTP => dGMP. dGTP + H2O <=> dGMP + Diphosphate (R01855, EC 3.6.1.-). Catalysed by XTP/dITP diphosphohydrolase: BL01_12835.
* dGMP <=> Deoxyguanosine. dGMP + H2O <=> Deoxyguanosine + Orthophosphate (R01968, EC 3.1.3.5). Catalysed by 5'-nucleotidase: BL01_19235; 5'/3'-nucleotidase: BL01_05000.
* dGMP <=> dGDP. ATP + dGMP <=> ADP + dGDP (R02090, EC 2.7.4.8). Catalysed by guanylate kinase: BL01_10280.
* N6-Succino-2-amino-2'-deoxyadenylate => dZMP. N6-Succino-2-amino-2'-deoxyadenylate <=> dZMP + Fumarate (R12851, EC 4.3.2.2). Catalysed by adenylosuccinate lyase: BL01_05040.
* dZMP => dZDP. dZMP + ATP <=> dZDP + ADP (R12852, EC 2.7.4.8). Catalysed by guanylate kinase: BL01_10280.
* dZDP => dZTP. dZDP + ATP <=> dZTP + ADP (R12853, EC 2.7.4.6). Catalysed by nucleoside-diphosphate kinase: BL01_17035.
* dGTP => Deoxyguanosine. dGTP + H2O <=> Deoxyguanosine + Triphosphate (R01856, EC 3.1.5.1). Catalysed by dGTPase: BL01_06060.
* GTP => GMP. GTP + H2O <=> GMP + Diphosphate (R00426, EC 3.6.1.9). Catalysed by nucleoside triphosphate diphosphatase: BL01_16650.
* GTP => Guanosine 3'-diphosphate 5'-triphosphate. ATP + GTP <=> AMP + Guanosine 3'-diphosphate 5'-triphosphate (R00429, EC 2.7.6.5). Catalysed by GTP pyrophosphokinase: BL01_16660; GTP diphosphokinase / guanosine-3',5'-bis(diphosphate) 3'-diphosphatase: BL01_10270.
* Guanosine 3'-diphosphate 5'-triphosphate <=> Guanosine 3',5'-bis(diphosphate). Guanosine 3'-diphosphate 5'-triphosphate + H2O <=> Guanosine 3',5'-bis(diphosphate) + Orthophosphate (R03409, EC 3.6.1.11, 3.6.1.40). Catalysed by exopolyphosphatase / guanosine-5'-triphosphate,3'-diphosphate pyrophosphatase: BL01_16520.
* Guanosine 3',5'-bis(diphosphate) <=> GDP. Guanosine 3',5'-bis(diphosphate) + H2O <=> GDP + Diphosphate (R00336, EC 3.1.7.2). Catalysed by GTP diphosphokinase / guanosine-3',5'-bis(diphosphate) 3'-diphosphatase: BL01_10270.
* GTP => 3',5'-Cyclic GMP. GTP <=> 3',5'-Cyclic GMP + Diphosphate (R00434, EC 4.6.1.1). Catalysed by adenylate cyclase: BL01_08625.
* IDP <=> ITP. ATP + IDP <=> ADP + ITP (R00722, EC 2.7.4.6). Catalysed by nucleoside-diphosphate kinase: BL01_17035.
* ITP => IMP. ITP + H2O <=> IMP + Diphosphate (R00720, EC 3.6.1.66). Catalysed by XTP/dITP diphosphohydrolase: BL01_12835; nucleoside triphosphate diphosphatase: BL01_16650.
* ADP-ribose => D-Ribose 5-phosphate. ADP-ribose + H2O <=> AMP + D-Ribose 5-phosphate (R01054, EC 3.6.1.13, 3.6.1.-). Catalysed by ADP-ribose diphosphatase: BL01_17780.
* alpha-D-Ribose 1-phosphate <=> D-Ribose 5-phosphate (R01057, EC 5.4.2.2). Catalysed by phosphomannomutase / phosphoglucomutase: BL01_11755.
* XTP => Xanthosine 5'-phosphate. XTP + H2O <=> Xanthosine 5'-phosphate + Diphosphate (R02720, EC 3.6.1.66). Catalysed by XTP/dITP diphosphohydrolase: BL01_12835.
* dIDP <=> dITP. ATP + dIDP <=> ADP + dITP (R03530, EC 2.7.4.6). Catalysed by nucleoside-diphosphate kinase: BL01_17035.
* dITP => 2'-Deoxyinosine 5'-phosphate. dITP + H2O <=> 2'-Deoxyinosine 5'-phosphate + Diphosphate (R03531, EC 3.6.1.66). Catalysed by XTP/dITP diphosphohydrolase: BL01_12835.
* 3'-AMP => Adenosine. 3'-AMP + H2O <=> Adenosine + Orthophosphate (R01562, EC 3.1.3.6). Catalysed by 5'/3'-nucleotidase: BL01_05000.
* Guanosine 3'-phosphate => Guanosine. Guanosine 3'-phosphate + H2O <=> Guanosine + Orthophosphate (R02148, EC 3.1.3.6). Catalysed by 5'/3'-nucleotidase: BL01_05000.
* Sulfate => Adenylyl sulfate. ATP + Sulfate <=> Diphosphate + Adenylyl sulfate (R00529, EC 2.7.7.4). Catalysed by sulfate adenylyltransferase subunit 1: cysN (BL01_14315); sulfate adenylyltransferase subunit 2: BL01_14320.

The pathway described above: Purine metabolism - Acinetobacter baumannii AC29
KEGG pathway abw00230
Class: Metabolism > Nucleotide metabolism

[Modules complete in this genome]
* De novo purine biosynthesis, PRPP + glutamine => IMP (M00048)
* Adenine ribonucleotide biosynthesis, IMP => ADP,ATP (M00049)
* Guanine ribonucleotide biosynthesis, IMP => GDP,GTP (M00050)
* Deoxyribonucleotide biosynthesis, ADP/GDP/CDP/UDP => dATP/dGTP/dCTP/dUTP (M00053)
* PRPP biosynthesis, ribose-5P => PRPP (M00005)
* Purine degradation, xanthine => urea (M00546)
* Guanine ribonucleotide degradation, GMP => Urate (M00959)
* Adenine ribonucleotide degradation, AMP => Urate (M00958)
